Path2Models BMID000000141311: Pyrimidine metabolism
Organism: Treponema pallidum subsp. pallidum (strain SS14)
51 reactions and 31 genes.
The model assigns no subsystems; reactions are grouped by the KEGG pathway of their KEGG reaction, so a group may be only a fragment of its pathway. Arrows are two-way because the pipeline did not curate directions.

1. ATP:UMP phosphotransferase, EC 2.7.4.14, 2.7.4.22, 2.7.4.25, 2.7.4.4
   UDP + ADP <-> ATP + UMP(2-)  (intracellular)
   Genes: TPASS_0099 or TPASS_0342
   KEGG R00158

2. UMP:diphosphate phospho-alpha-D-ribosyltransferase, EC 2.4.2.9
   uracil + 5-phosphoribosyl diphosphate <-> diphosphate(3-) + UMP(2-)  (intracellular)
   Genes: TPASS_0448
   KEGG R00966

3. UTP:RNA uridylyltransferase, EC 2.7.7.48, 2.7.7.52, 2.7.7.6
   diphosphate(3-) + A 3'-phosphopolynucleotide <-> UTP (3-) + A 3'-phosphopolynucleotide  (intracellular)
   Genes: TPASS_0212 or TPASS_0241 or TPASS_0242 or TPASS_0701
   KEGG R00443

4. polyribonucleotide:phosphate uridylyltransferase, EC 2.7.7.8
   UDP + A 3'-phosphopolynucleotide <-> A 3'-phosphopolynucleotide + phosphate  (intracellular)
   Genes: TPASS_0886
   KEGG R00438

5. CTP:RNA cytidylyltransferase (DNA-directed), EC 2.7.7.48, 2.7.7.6
   A 3'-phosphopolynucleotide + CTP(3-) <-> diphosphate(3-) + A 3'-phosphopolynucleotide  (intracellular)
   Genes: TPASS_0212 or TPASS_0241 or TPASS_0242 or TPASS_0701
   KEGG R00442

6. polyribonucleotide:phosphate cytidylyltransferase, EC 2.7.7.8
   CDP + A 3'-phosphopolynucleotide <-> A 3'-phosphopolynucleotide + phosphate  (intracellular)
   Genes: TPASS_0886
   KEGG R00440

7. Deoxycytidine triphosphate:DNA deoxynucleotidyltransferase (DNA-directed), EC 2.7.7.7
   diphosphate(3-) + DNA <-> dCTP(3-) + DNA  (intracellular)
   Genes: TPASS_0002 or TPASS_0105 or TPASS_0521 or TPASS_0588 or TPASS_0643 or TPASS_0669 or TPASS_1005
   KEGG R00377

8. dCTP:uridine 5'-phosphotransferase, EC 2.7.1.48
   2 H(+) + dCDP + UMP(2-) <-> uridine + dCTP(3-)  (intracellular)
   Genes: TPASS_0667
   KEGG R02327

9. dCTP:cytidine 5'-phosphotransferase, EC 2.7.1.48
   2 H(+) + CMP + dCDP <-> cytidine + dCTP(3-)  (intracellular)
   Genes: TPASS_0667
   KEGG R02371

10. ATP:cytidine 5'-phosphotransferase, EC 2.7.1.-, 2.7.1.48, 2.7.1.76
   H(+) + CMP + ADP <-> ATP + cytidine  (intracellular)
   Genes: TPASS_0667
   KEGG R00513

11. UTP:cytidine 5'-phosphotransferase, EC 2.7.1.48
   2 H(+) + UDP + CMP <-> UTP (3-) + cytidine  (intracellular)
   Genes: TPASS_0667
   KEGG R00516

12. GTP:cytidine 5'-phosphotransferase, EC 2.7.1.-, 2.7.1.48
   H(+) + cytidine + GTP <-> H(+) + GDP(2-) + CMP  (intracellular)
   Genes: TPASS_0667
   KEGG R00517

13. GTP:uridine 5'-phosphotransferase, EC 2.7.1.48
   H(+) + uridine + GTP <-> H(+) + GDP(2-) + UMP(2-)  (intracellular)
   Genes: TPASS_0667
   KEGG R00968

14. ATP:uridine 5'-phosphotransferase, EC 2.7.1.48
   H(+) + ADP + UMP(2-) <-> uridine + ATP  (intracellular)
   Genes: TPASS_0667
   KEGG R00964

15. UTP:uridine 5'-phosphotransferase, EC 2.7.1.48
   2 H(+) + UDP + UMP(2-) <-> UTP (3-) + uridine  (intracellular)
   Genes: TPASS_0667
   KEGG R00967

16. ITP:uridine 5'-phosphotransferase, EC 2.7.1.48
   2 H(+) + UMP(2-) + IDP <-> uridine + ITP(3-)  (intracellular)
   Genes: TPASS_0667
   KEGG R00970

17. ITP:cytidine 5'-phosphotransferase, EC 2.7.1.48
   2 H(+) + CMP + IDP <-> cytidine + ITP(3-)  (intracellular)
   Genes: TPASS_0667
   KEGG R00962

18. dATP:cytidine 5'-phosphotransferase, EC 2.7.1.48
   H(+) + CMP + dADP <-> dATP + cytidine  (intracellular)
   Genes: TPASS_0667
   KEGG R01548

19. dGTP:cytidine 5'-phosphotransferase, EC 2.7.1.48
   2 H(+) + CMP + dGDP <-> cytidine + dGTP(3-)  (intracellular)
   Genes: TPASS_0667
   KEGG R02091

20. dTTP:cytidine 5'-phosphotransferase, EC 2.7.1.48
   2 H(+) + dTDP + CMP <-> cytidine + dTTP(3-)  (intracellular)
   Genes: TPASS_0667
   KEGG R02096

21. dUTP:cytidine 5'-phosphotransferase, EC 2.7.1.48
   2 H(+) + CMP + dUDP <-> cytidine + dUTP(3-)  (intracellular)
   Genes: TPASS_0667
   KEGG R02372

22. Cytidine-5'-monophosphate phosphohydrolase, EC 3.1.3.1, 3.1.3.2, 3.1.3.5
   H2O + CMP <-> cytidine + phosphate  (intracellular)
   Genes: TPASS_0104 or TPASS_0419
   KEGG R00511

23. dUTP:uridine 5'-phosphotransferase, EC 2.7.1.48
   2 H(+) + dUDP + UMP(2-) <-> uridine + dUTP(3-)  (intracellular)
   Genes: TPASS_0667
   KEGG R02332

24. dUTP nucleotidohydrolase, EC 3.6.1.19, 3.6.1.23
   H2O + dUTP(3-) <-> H(+) + diphosphate(3-) + dUMP  (intracellular)
   Genes: TPASS_0885 or TPASS_0438 or TPASS_0778
   KEGG R02100

25. 5,10-methylenetetrahydrofolate,NADPH:dUMP C-methyltransferase, EC 2.1.1.148
   H(+) + (6R)-5,10-methylenetetrahydrofolate + dUMP + NADPH <-> dTMP + NADP(+) + (6S)-5,6,7,8-tetrahydrofolate  (intracellular)
   Genes: TPASS_1007
   KEGG R06613

26. ATP:dTMP phosphotransferase, EC 2.7.4.12, 2.7.4.9
   dTDP + ADP <-> dTMP + ATP  (intracellular)
   Genes: TPASS_0354
   KEGG R02094

27. Thymidylate 5'-phosphohydrolase, EC 3.1.3.35, 3.1.3.5
   H2O + dTMP <-> thymidine + phosphate  (intracellular)
   Genes: TPASS_0104 or TPASS_0419
   KEGG R01569

28. NADPH:oxidized-thioredoxin oxidoreductase, EC 1.6.4.5, 1.8.1.9
   H(+) + thioredoxin disulfide + NADPH <-> thioredoxin + NADP(+)  (intracellular)
   Genes: TPASS_0814
   KEGG R02016

29. 2'-Deoxyuridine 5'-diphosphate:oxidized-thioredoxin 2'-oxidoreductase, EC 1.17.4.1
   thioredoxin + UDP <-> thioredoxin disulfide + H2O + dUDP  (intracellular)
   Genes: TPASS_0053 or TPASS_1008
   KEGG R02018

30. ATP:dUDP phosphotransferase, EC 2.7.4.6
   H(+) + ATP + dUDP <-> dUTP(3-) + ADP  (intracellular)
   Genes: TPASS_1010
   KEGG R02331

31. ATP:dUMP phosphotransferase, EC 2.7.4.14, 2.7.4.22, 2.7.4.25, 2.7.4.4, 2.7.4.9, 2.7.4.-
   dUDP + ADP <-> dUMP + ATP  (intracellular)
   Genes: TPASS_0354
   KEGG R02098

32. dCMP aminohydrolase, EC 3.5.4.12, 3.5.4.14
   H(+) + H2O + dCMP(2-) <-> NH4(+) + dUMP  (intracellular)
   Genes: TPASS_0274
   KEGG R01663

33. UTP:ammonia ligase (ADP-forming), EC 6.3.4.2
   2 H(+) + CTP(3-) + ADP + phosphate <-> UTP (3-) + NH4(+) + ATP  (intracellular)
   Genes: TPASS_0305
   KEGG R00571

34. ATP:UDP phosphotransferase, EC 2.7.4.6
   H(+) + UDP + ATP <-> UTP (3-) + ADP  (intracellular)
   Genes: TPASS_1010
   KEGG R00156

35. UTP:L-glutamine amido-ligase (ADP-forming), EC 6.3.4.2
   2 H(+) + CTP(3-) + ADP + L-glutamate + phosphate <-> UTP (3-) + H2O + ATP + L-glutamine zwitterion  (intracellular)
   Genes: TPASS_0305
   KEGG R00573

36. Uridine triphosphate pyrophosphohydrolase, EC 3.1.3.31, 3.1.4.1, 3.6.1.19, 3.6.1.23, 3.6.1.8, 3.6.1.9
   H(+) + diphosphate(3-) + UMP(2-) <-> UTP (3-) + H2O  (intracellular)
   Genes: TPASS_0438 or TPASS_0778
   KEGG R00662

37. 2'-Deoxycytidine diphosphate:oxidized-thioredoxin 2'-oxidoreductase, EC 1.17.4.1
   thioredoxin + CDP <-> thioredoxin disulfide + H2O + dCDP  (intracellular)
   Genes: TPASS_0053 or TPASS_1008
   KEGG R02024

38. ATP:dCDP phosphotransferase, EC 2.7.4.6
   H(+) + ATP + dCDP <-> dCTP(3-) + ADP  (intracellular)
   Genes: TPASS_1010
   KEGG R02326

39. ATP:dCMP phosphotransferase, EC 2.7.4.14, 2.7.4.25, 2.7.4.-
   dCDP + ADP <-> dCMP(2-) + ATP  (intracellular)
   Genes: TPASS_0342
   KEGG R01665

40. 2'-Deoxycytidine 5'-monophosphate phosphohydrolase, EC 3.1.3.-, 3.1.3.5
   H2O + dCMP(2-) <-> 2'-deoxycytidine + phosphate  (intracellular)
   Genes: TPASS_0104 or TPASS_0419
   KEGG R01664

41. dCDP nucleotidohydrolase, EC 3.6.1.12, 3.6.1.15, 3.6.1.19, 3.6.1.6, 3.6.1.9
   H2O + dCDP <-> H(+) + dCMP(2-) + phosphate  (intracellular)
   Genes: TPASS_0342
   KEGG R01667

42. deoxythymidine triphosphate:DNA deoxynucleotidyltransferase (DNA-directed), EC 2.7.7.7
   diphosphate(3-) + DNA <-> dTTP(3-) + DNA  (intracellular)
   Genes: TPASS_0002 or TPASS_0105 or TPASS_0521 or TPASS_0588 or TPASS_0643 or TPASS_0669 or TPASS_1005
   KEGG R00378

43. dTTP:uridine 5'-phosphotransferase, EC 2.7.1.48
   2 H(+) + dTDP + UMP(2-) <-> uridine + dTTP(3-)  (intracellular)
   Genes: TPASS_0667
   KEGG R02097

44. ATP:dTDP phosphotransferase, EC 2.7.4.6
   H(+) + dTDP + ATP <-> dTTP(3-) + ADP  (intracellular)
   Genes: TPASS_1010
   KEGG R02093

45. dATP:uridine 5'-phosphotransferase, EC 2.7.1.48
   H(+) + dADP + UMP(2-) <-> dATP + uridine  (intracellular)
   Genes: TPASS_0667
   KEGG R01549

46. dGTP:uridine 5'-phosphotransferase, EC 2.7.1.48
   2 H(+) + dGDP + UMP(2-) <-> uridine + dGTP(3-)  (intracellular)
   Genes: TPASS_0667
   KEGG R01880

47. Uridine 5'-monophosphate phosphohydrolase, EC 3.1.3.1, 3.1.3.2, 3.1.3.25, 3.1.3.31, 3.1.3.5, 3.1.4.16
   H2O + UMP(2-) <-> uridine + phosphate  (intracellular)
   Genes: TPASS_0104 or TPASS_0419
   KEGG R00963

48. Uridine:phosphate alpha-D-ribosyltransferase, EC 2.4.2.2, 2.4.2.3
   uridine + phosphate <-> uracil + alpha-D-ribose 1-phosphate(2-)  (intracellular)
   Genes: TPASS_1027
   KEGG R01876

49. deoxyuridine:orthophosphate 2-deoxy-D-ribosyltransferase, EC 2.4.2.1, 2.4.2.2, 2.4.2.23, 2.4.2.4
   2'-deoxyuridine + phosphate <-> uracil + 2-deoxy-alpha-D-ribose 1-phosphate(2-)  (intracellular)
   Genes: TPASS_0734
   KEGG R02484

50. ATP:CDP phosphotransferase, EC 2.7.4.3, 2.7.4.6
   H(+) + CDP + ATP <-> CTP(3-) + ADP  (intracellular)
   Genes: TPASS_1010
   KEGG R00570

51. ATP:CMP phosphotransferase, EC 2.7.4.14, 2.7.4.25, 2.7.4.3
   CDP + ADP <-> ATP + CMP  (intracellular)
   Genes: TPASS_0342
   KEGG R00512

Genes: TPASS_0053, TPASS_1008, TPASS_0099, TPASS_0342, TPASS_1007, TPASS_0886, TPASS_0212, TPASS_0241, TPASS_0242, TPASS_0701, TPASS_1010, TPASS_0305, TPASS_0448, TPASS_0667, TPASS_0104, TPASS_0419, TPASS_1027, TPASS_0814, TPASS_0002, TPASS_0105, TPASS_0521, TPASS_0588, TPASS_0643, TPASS_0669, TPASS_1005, TPASS_0274, TPASS_0885, TPASS_0438, TPASS_0778, TPASS_0354, TPASS_0734